Starch and sucrose metabolism in Clostridium sp BNL1100
Subsystem of AGORA2 Clostridium sp BNL1100, a genome-scale metabolic model of Clostridium sp BNL1100, version 2.01. It holds 8 reactions and 8 genes.

- cellobiose + Water → 2 D-glucose in the cytosol. 1,4-beta-D-Glucan glucohydrolase (EC 3.2.1.21), encoded by CLO1100_RS03710 or CLO1100_RS14180 or CLO1100_RS01970. MetaNetX MNXR6106.
- Water + alpha-Methyl-D-glucoside ⇌ D-glucose + methanol in the cytosol. beta-glucosidase (methyl-alpha-D-glucoside) (EC 3.2.1.21), encoded by CLO1100_RS01970 or CLO1100_RS14180 or CLO1100_RS03710. MetaNetX MNXR94312.
- Water + beta-Methylglucoside ⇌ D-glucose + methanol in the cytosol. beta-glucosidase (EC 3.2.1.21), encoded by CLO1100_RS03710 or CLO1100_RS14180 or CLO1100_RS01970. MetaNetX MNXR94313.
- Maltose + hydrogenphosphate ⇌ beta D-Glucose 1-phosphate + D-glucose in the cytosol. Maltose phosphorylase (EC 2.4.1.8), encoded by CLO1100_RS05260 and CLO1100_RS05260. MetaNetX MNXR93724.
- hydrogenphosphate + Trehalose ⇌ beta D-Glucose 1-phosphate + D-glucose in the cytosol. alpha,alpha-Trehalose:orthophosphate beta-D-glucosyltransferase (EC 2.4.1.64), encoded by CLO1100_RS05260 and CLO1100_RS05260. MetaNetX MNXR93767.
- ADP alpha-D-glucoside(2-) → ADP + Glycogen + proton in the cytosol. glycogen synthase (ADPGlc) (EC 2.4.1.21), encoded by CLO1100_RS10755 or CLO1100_RS04960. MetaNetX MNXR80378.
- Glycogen + hydrogenphosphate → D-Glucose 1-phosphate in the cytosol. glycogen phosphorylase, encoded by CLO1100_RS12800. MetaNetX MNXR93939.
- Water + Maltose → 2 D-glucose in the cytosol. Alpha-Glucosidase (EC 3.2.1.20), encoded by CLO1100_RS13600. KEGG R00028; MetaNetX MNXR101350.

Genes: CLO1100_RS03710, CLO1100_RS14180, CLO1100_RS01970, CLO1100_RS12800, CLO1100_RS10755, CLO1100_RS04960, CLO1100_RS13600, CLO1100_RS05260